Lipopolysaccharide biosynthesis in Streptococcus thoraltensis DSM 12221
Subsystem of AGORA 1.03 Streptococcus thoraltensis DSM 12221, a genome-scale metabolic model of Streptococcus thoraltensis DSM 12221. It holds 3 reactions and 3 genes.

- phosphate + Sucrose <-> D-Fructose + D-Glucose 1-phosphate in the cytosol. Glucosyltransferase IV, reversible, encoded by g.29709.CDS.2170.
- CTP + 3-Deoxy-D-manno-2-octulosonate -> CMP-3-deoxy-D-manno-octulosonate + Diphosphate in the cytosol. 3-deoxy-manno-octulosonate cytidylyltransferase (EC 2.7.7.38), encoded by g.29709.CDS.912.
- dTDP-4-dehydro-6-deoxy-L-mannose(2-) + H+ + NADPH <-> dTDP-L-rhamnose + NADP+ in the cytosol. dTDP-4-dehydrorhamnose reductase, reversible, encoded by g.29709.CDS.1178 or g.29709.CDS.1178.